A KEGG organism pathway
Organism: Frateuria aurantia (Prokaryotes > Bacteria > other Gammaproteobacteria > Frateuria)
Projected from a reference pathway through KEGG orthologs, so not all of it need apply to this organism.

[Reaction sequence 1]
Step 1: 3,4-Dihydroxyphenylacetate => 2-Hydroxy-5-carboxymethylmuconate semialdehyde. 3,4-Dihydroxyphenylacetate + Oxygen <=> 2-Hydroxy-5-carboxymethylmuconate semialdehyde (R03303, EC 1.13.11.15). Catalysed by 3,4-dihydroxyphenylacetate 2,3-dioxygenase: Fraau_1722.
Step 2: 2-Hydroxy-5-carboxymethylmuconate semialdehyde => 5-Carboxymethyl-2-hydroxymuconate. 2-Hydroxy-5-carboxymethylmuconate semialdehyde + NAD+ + H2O <=> 5-Carboxymethyl-2-hydroxymuconate + NADH + H+ (R04418, EC 1.2.1.60). Catalysed by 5-carboxymethyl-2-hydroxymuconic-semialdehyde dehydrogenase: Fraau_1723.
Step 3: 5-Carboxymethyl-2-hydroxymuconate <=> 5-Carboxy-2-oxohept-3-enedioate (R04379, EC 5.3.3.10). Catalysed by 5-carboxymethyl-2-hydroxymuconate isomerase: Fraau_1721.
Step 4: 5-Carboxy-2-oxohept-3-enedioate => 2-Hydroxyhepta-2,4-dienedioate. 5-Carboxy-2-oxohept-3-enedioate <=> 2-Hydroxyhepta-2,4-dienedioate + CO2 (R04380, EC 4.1.1.68). Catalysed by 5-oxopent-3-ene-1,2,5-tricarboxylate decarboxylase / 2-hydroxyhepta-2,4-diene-1,7-dioate isomerase: Fraau_1724, Fraau_1725.
Step 5: 2-Hydroxyhepta-2,4-dienedioate => 2-Oxohept-3-enedioate. 2-Oxohept-3-enedioate <=> 2-Hydroxyhepta-2,4-dienedioate (R04134, EC 5.3.3.-). Catalysed by 5-oxopent-3-ene-1,2,5-tricarboxylate decarboxylase / 2-hydroxyhepta-2,4-diene-1,7-dioate isomerase: Fraau_1724, Fraau_1725.

[Further reactions]
  trans-Cinnamate => cis-3-(3-Carboxyethenyl)-3,5-cyclohexadiene-1,2-diol. trans-Cinnamate + Oxygen + NADH + H+ <=> cis-3-(3-Carboxyethenyl)-3,5-cyclohexadiene-1,2-diol + NAD+ (R06783, EC 1.14.12.19). Catalysed by 3-phenylpropionate/trans-cinnamate dioxygenase ferredoxin reductase component: Fraau_2257; 3-phenylpropionate/trans-cinnamate dioxygenase ferredoxin component: Fraau_1545.
  2-Carboxy-2,5-dihydro-5-oxofuran-2-acetate => 2-Oxo-2,3-dihydrofuran-5-acetate. 2-Carboxy-2,5-dihydro-5-oxofuran-2-acetate <=> 2-Oxo-2,3-dihydrofuran-5-acetate + CO2 (R03470, EC 4.1.1.44). Catalysed by 4-carboxymuconolactone decarboxylase: Fraau_1667.
  Phenol => 4-Hydroxybenzoate. 4-Hydroxybenzoate <=> Phenol + CO2 (R01238, EC 4.1.1.61). Catalysed by flavin prenyltransferase: Fraau_2142.
  epsilon-Caprolactone => 6-Hydroxyhexanoic acid. epsilon-Caprolactone + H2O <=> 6-Hydroxyhexanoic acid (R03751, EC 3.1.1.17). Catalysed by gluconolactonase: Fraau_2492.
  Phenylpropanoate => cis-3-(Carboxy-ethyl)-3,5-cyclo-hexadiene-1,2-diol. Phenylpropanoate + Oxygen + NADH + H+ <=> cis-3-(Carboxy-ethyl)-3,5-cyclo-hexadiene-1,2-diol + NAD+ (R06782, EC 1.14.12.19). Catalysed by 3-phenylpropionate/trans-cinnamate dioxygenase ferredoxin reductase component: Fraau_2257; 3-phenylpropionate/trans-cinnamate dioxygenase ferredoxin component: Fraau_1545.
  1-Hydroxymethylnaphthalene => 1-Naphthaldehyde. 1-Hydroxymethylnaphthalene + NAD+ <=> 1-Naphthaldehyde + NADH + H+ (R06917, EC 1.1.1.1). Catalysed by S-(hydroxymethyl)glutathione dehydrogenase / alcohol dehydrogenase: Fraau_1197; alcohol dehydrogenase, propanol-preferring: Fraau_1625.
  (2-Naphthyl)methanol => 2-Naphthaldehyde. (2-Naphthyl)methanol + NAD+ <=> 2-Naphthaldehyde + NADH + H+ (R06927, EC 1.1.1.1). Catalysed by S-(hydroxymethyl)glutathione dehydrogenase / alcohol dehydrogenase: Fraau_1197; alcohol dehydrogenase, propanol-preferring: Fraau_1625.

This pathway is Degradation of aromatic compounds - Frateuria aurantia.
KEGG pathway fau01220
Class: Pathway map

[Modules complete in this genome]
  Homoprotocatechuate degradation, homoprotocatechuate => 2-oxohept-3-enedioate (M00533)
